Lactobacillus herbarum strain TCF032-E4 (Tjmoutinho/Lactobacillus): Geraniol degradation
Organism: Lactiplantibacillus herbarum
3 reactions and 1 gene.
The model file names no subsystems; reactions are grouped by the subsystem or pathway that their identifiers have in BiGG, VMH, KEGG or MetaCyc, so a group may be only a fragment of its pathway.

- H2O + NAD + Geranial <-> NADH + 2 H+ + Geranic acid in the cytosol. rxn07875 (EC 1.2.1.-, 1.2.1.86), encoded by 1670446_._3_._peg_._1327.
- H2O + NAD + (R)-(+)-Citronellal <-> NADH + 2 H+ + Citronellate in the cytosol. rxn07876 (EC 1.2.1.-), encoded by 1670446_._3_._peg_._1327.
- H2O + NAD + (S)-(-)-Citronellal <-> NADH + 2 H+ + Citronellate in the cytosol. rxn07885 (EC 1.2.1.-), encoded by 1670446_._3_._peg_._1327.